39485.0 (lanl/friendlyNets): Pentose phosphate pathway
Organism: Lachnospira eligens
13 reactions and 15 genes.
The model file names no subsystems; reactions are grouped by the subsystem or pathway that their identifiers have in BiGG, VMH, KEGG or MetaCyc, so a group may be only a fragment of its pathway.

1. ATP:2-dehydro-3-deoxy-D-gluconate 6-phosphotransferase (rxn01123_c0), EC 2.7.1.178, 2.7.1.45
   ATP + 2-keto-3-deoxygluconate => ADP + H+ + 2-Keto-3-deoxy-6-phosphogluconate  (cytosol)
   Genes: UEA97131.1 or UEA96714.1 or UEA97910.1

2. 2-dehydro-3-deoxy-D-gluconate-6-phosphate D-glyceraldehyde-3-phosphate-lyase (rxn03884_c0), EC 4.1.2.-, 4.1.2.14
   2-Keto-3-deoxy-6-phosphogluconate <=> Pyruvate + Glyceraldehyde3-phosphate  (cytosol)
   Genes: UEA96807.1

3. sedoheptulose-7-phosphate:D-glyceraldehyde-3-phosphate glyceronetransferase (rxn01333_c0), EC 2.2.1.2
   Sedoheptulose7-phosphate + Glyceraldehyde3-phosphate <=> D-fructose-6-phosphate + D-Erythrose4-phosphate  (cytosol)
   Genes: UEA97394.1

4. 2-deoxy-D-ribose-5-phosphate acetaldehyde-lyase (D-glyceraldehyde-3-phosphate-forming) (rxn00784_c0), EC 4.1.2.4
   deoxyribose-5-phosphate <=> Acetaldehyde + Glyceraldehyde3-phosphate  (cytosol)
   Genes: UEA97508.1

5. Sedoheptulose-7-phosphate:D-glyceraldehyde-3-phosphate glycolaldehyde transferase (rxn01200_c0), EC 2.2.1.1
   Glyceraldehyde3-phosphate + Sedoheptulose7-phosphate <=> ribose-5-phosphate + D-Xylulose5-phosphate  (cytosol)
   Genes: UEA97987.1

6. D-ribose-5-phosphate aldose-ketose-isomerase (rxn00777_c0), EC 5.3.1.6
   ribose-5-phosphate <=> D-Ribulose5-phosphate  (cytosol)
   Genes: UEA98052.1

7. D-Ribulose-5-phosphate 3-epimerase (rxn01116_c0), EC 5.1.3.1
   D-Ribulose5-phosphate <=> D-Xylulose5-phosphate  (cytosol)
   Genes: UEA98714.1 or UEA97708.1

8. ATP:D-ribose-5-phosphate diphosphotransferase (rxn00770_c0), EC 2.7.6.1
   ATP + ribose-5-phosphate <=> AMP + H+ + PRPP  (cytosol)
   Genes: UEA98068.1

9. D-Ribose 1,5-phosphomutase (rxn00778_c0), EC 5.4.2.2, 5.4.2.7
   Ribose 1-phosphate <=> ribose-5-phosphate  (cytosol)
   Genes: UEA98704.1

10. ATP:(R)-glycerate 2-phosphotransferase (rxn08647_c0), EC 2.7.1.-, 2.7.1.165, 2.7.1.31
   ATP + Glycerate => ADP + H+ + 2-Phospho-D-glycerate  (cytosol)
   Genes: UEA98659.1

11. 6-Phospho-D-glucono-1,5-lactone lactonohydrolase (rxn01476_c0), EC 3.1.1.31
   6-phospho-D-glucono-1-5-lactone + H2O => 6-Phospho-D-gluconate + H+  (cytosol)
   Genes: UEA98593.1

12. 2-Deoxy-D-ribose 1-phosphate 1,5-phosphomutase (rxn01986_c0), EC 5.4.2.7
   deoxyribose-1-phosphate <=> deoxyribose-5-phosphate  (cytosol)
   Genes: UEA98704.1

13. ATP:D-Gluconate 6-phosphotransferase (rxn01275_c0), EC 2.7.1.12
   GLCN + ATP => ADP + H+ + 6-Phospho-D-gluconate  (cytosol)
   Genes: UEA96595.1

Genes: UEA96807.1, UEA98052.1, UEA97131.1, UEA96714.1, UEA97910.1, UEA98714.1, UEA97708.1, UEA98659.1, UEA98593.1, UEA97394.1, UEA98704.1, UEA97508.1, UEA98068.1, UEA97987.1, UEA96595.1